Pathway: beta-Lactam resistance - Stenotrophomonas sp. LM091
KEGG pathway slm01501
Organism: Stenotrophomonas sp. LM091 (Prokaryotes > Bacteria > other Gammaproteobacteria > Stenotrophomonas)
Projected from a reference pathway through KEGG orthologs, so not all of it need apply to this organism.
Class: Human Diseases > Drug resistance: antimicrobial

Interactions and regulation (reference wiring, genes placed by orthology):
  UDPMurNAc(oyl-L-Ala-D-gamma-Glu-L-Lys-D-Ala-D-Ala) inhibits BIZ42_05315 [ampR].
  BIZ42_05315 [ampR] represses expression of BIZ42_04965 [ampC].
  BIZ42_04965 [ampC] inhibits beta-Lactam antibiotics.
  beta-Lactam antibiotics indirectly activates BIZ42_11045 [ampG].
  BIZ42_11045 [ampG] indirectly activates BIZ42_04440 [nagZ].
  BIZ42_04440 [nagZ] indirectly inhibits BIZ42_05315 [ampR].

Genes:
  BIZ42_11045: MFS transporter [K08218]
  BIZ42_04440: beta-N-acetylhexosaminidase [K01207; EC 3.2.1.52]
  BIZ42_05315: LysR family transcriptional regulator [K17850]
  BIZ42_04965: serine hydrolase [K01467; EC 3.5.2.6]

Modules complete in this genome:
  beta-Lactam resistance, Bla system (M00627)
